One subsystem of 83558.19 (emmamglass/PATHGENN), a genome-scale metabolic model of Chlamydia pneumoniae: 11 reactions and 6 genes.
The model file names no subsystems; reactions are grouped by the subsystem or pathway that their identifiers have in BiGG, VMH, KEGG or MetaCyc, so a group may be only a fragment of its pathway.
Gene identifiers with a prefix, such as cpn:CPn1028, appear to be sequence matches in KEGG and can belong to other species.

1. (R)-2-hydroxyacid:NAD+ oxidoreductase, EC 1.1.1.272, 1.1.1.337
   (2R)-3-Sulfolactate + NAD <-> 3-Sulfopyruvate + NADH + H+  (cytosol)
   Genes: cpn:CPn1028

2. L-Cysteate:2-oxoglutarate aminotransferase, EC 2.6.1.1
   L-Cysteate + 2-Oxoglutarate <-> L-Glutamate + 3-Sulfopyruvate  (cytosol)
   Genes: cpn:CPn0740

3. 3-Sulfino-L-Alanine:2-Oxoglutarate Aminotransferase, EC 2.6.1.1
   3-Sulfinoalanine + 2-Oxoglutarate <-> 3-Sulfinopyruvate + L-Glutamate  (cytosol)
   Genes: cpn:CPn0740

4. CGT, EC 2.6.1.1, 2.6.1.3
   Mercaptopyruvate + L-Glutamate <-> 2-Oxoglutarate + L-Cysteine  (cytosol)
   Genes: cpn:CPn0740

5. 5'-methylthioadenosine nucleosidase, EC 3.2.2.16, 3.2.2.9
   5-Methylthioadenosine + H2O <-> 5-Methylthio-D-ribose + Adenine  (cytosol)
   Genes: asl:Aeqsu_0346

6. S-Adenosyl-L-homocysteine homocysteinylribohydrolase, EC 3.2.2.9
   S-Adenosyl-homocysteine + H2O <-> S-Ribosylhomocysteine + Adenine  (cytosol)
   Genes: asl:Aeqsu_0346

7. 5-Methyltetrahydropteroyltriglutamate---Homocysteine S-Methyltransferase, EC 2.1.1.14
   Homocysteine + 5-Methyltetrahydropteroyltri-L-glutamate -> Tetrahydropteroyltri-L-glutamate + L-Methionine  (cytosol)
   Genes: cpt:CpB0465 or cpa:CP_0630

8. 5-Methyltetrahydrofolate:L-homocysteine S-methyltransferase, EC 2.1.1.13
   5-Methyltetrahydrofolate + Homocysteine <-> L-Methionine + Tetrahydrofolate  (cytosol)

9. L-Methionine Methanethiol-Lyase (Deaminating;2-Oxobutanoate-Forming), EC 4.4.1.11
   H2O + L-Methionine -> MTTL + 2-Oxobutyrate + NH3  (cytosol)

10. DNA (cytosine-5-)-methyltransferase, EC 2.1.1.37
   DNA cytosine + S-Adenosyl-L-methionine <-> DNA 5-methylcytosine + S-Adenosyl-homocysteine + H+  (cytosol)
   Genes: dsw:QR90_05065

11. 3-Mercaptopyruvate:cyanide sulfurtransferase, EC 2.8.1.2
   Sulfite + Mercaptopyruvate <-> H2S2O3 + Pyruvate  (cytosol)

Subsystem: Cysteine and methionine metabolism